biotin biosynthesis I in Verrucomicrobiales bacterium
Subsystem of 2026801.0 (lanl/friendlyNets), a genome-scale metabolic model of Verrucomicrobiales bacterium. It holds 6 reactions and 8 genes.
The model file names no subsystems; reactions are grouped by the subsystem or pathway that their identifiers have in BiGG, VMH, KEGG or MetaCyc, so a group may be only a fragment of its pathway.

1. 3-oxo-glutaryl-[acp] methyl ester synthase
   Malonyl-acp-methyl-ester + Malonyl-acyl-carrierprotein- ⇌ CO2 + ACP + 3-Ketoglutaryl-ACP-methyl-ester  (cytosol)
   Genes: HBJ88081.1 or HBJ88189.1 or HBJ87658.1 or HBJ82782.1

2. 3-oxo-glutaryl-[acp] methyl ester reductase, EC 1.1.1.100
   3-Ketoglutaryl-ACP-methyl-ester + NADPH + H+ ⇌ 3-Hydroxyglutaryl-ACP-methyl-ester + NADP  (cytosol)
   Genes: HBJ87332.1

3. RXN-11477, EC 4.2.1.59
   3-Hydroxyglutaryl-ACP-methyl-ester → Enoylglutaryl-ACP-methyl-esters + H2O  (cytosol)
   Genes: HBJ84302.1 or HBJ86437.1

4. 3-oxo-pimeloyl-[acp] methyl ester reductase, EC 1.1.1.100
   3-Ketopimeloyl-ACP-methyl-esters + NADPH + H+ ⇌ NADP + 3-hydroxypimeloyl-ACP-methyl-esters  (cytosol)
   Genes: HBJ87332.1

5. RXN-11481, EC 4.2.1.59
   3-hydroxypimeloyl-ACP-methyl-esters → Enoylpimeloyl-ACP-methyl-esters + H2O  (cytosol)
   Genes: HBJ84302.1 or HBJ86437.1

6. biotin synthase, EC 2.8.1.6
   2 S-Adenosyl-L-methionine + L-Cysteine + Dethiobiotin → L-Alanine + 2 L-Methionine + BIOT + 2 5'-Deoxyadenosine  (cytosol)
   Genes: HBJ86476.1

Genes: HBJ87332.1, HBJ84302.1, HBJ86437.1, HBJ88081.1, HBJ88189.1, HBJ87658.1, HBJ82782.1, HBJ86476.1